Leifsonia xyli subsp. xyli str. CTCB07 (ModelSEED/ProjectNotebooks): Exchange and demand reactions
Organism: Leifsonia xyli subsp. xyli str. CTCB07
72 reactions.

Boundary reactions, extracellular space, both ways: Ala-Gln; NH3; Amylotriose; Glycerol; L-methionine R-oxide; Maltohexaose; Sulfate; L-alanylglycine; CO2; Gly-Phe; Maltose; Ala-Leu; Ferrichrome; BET; BIOT; Thyminose; gly-asn-L; gly-glu-L; Hg2+; Arsenite; L-Isoleucine; Citrate; K+; D-Mannitol; L-Leucine; L-Arginine; met-L-ala-L; Phosphate; D-Ribose; O2; L-Methionine S-oxide; L-Methionine; Urea; L-Proline; Arsenate; Gly-Leu; Thiamin; Cl-; Ornithine; fe3; Cys-Gly; H2O; gly-pro-L; Gly-Tyr; Zn2+; ala-L-glu-L; Cu2+; L-Valine; Mg; Co2+; D-Mannose; Cd2+; Ala-His; D-Fructose; ala-L-Thr-L; ala-L-asp-L; D-Glucose; Pb; Glycerol-3-phosphate; Gly-Gln; ocdca; Na+; Gly-Met; Ca2+; HYXN; Fe2+; Gly-Cys; H+; gly-asp-L; Mn2+; D-Methionine.

Boundary reactions, cytosol, both ways: Biomass.